One subsystem of AGORA2 Salmonella enterica subsp enterica serovar Agona str 10 A 05, a genome-scale metabolic model of Salmonella enterica subsp enterica serovar Agona str 10 A 05, version 2.01: 13 reactions and 36 genes.

reaction | equation | compartment | EC | gene rule | PMID
2-Hydroxy-3-oxoadipate glyoxylate-lyase (carboxylating) | 2-Hydroxy-3-oxoadipate + CO2 <-> 2-Oxoglutarate + glyoxylate + H+ | cytosol | - | SA10_RS15610 | -
glyoxalate carboligase | 2 glyoxylate + H+ -> 2-Hydroxy-3-oxopropanoate + CO2 | cytosol | 4.1.1.47 | SA10_RS10280 or WP_001096868.1 | -
hydroxypyruvate isomerase | 3-hydroxypyruvate <-> 2-Hydroxy-3-oxopropanoate | cytosol | 5.3.1.22 | SA10_RS10275 or SA10_RS08165 or WP_000943594.1 | -
tartronate semialdehyde reductase irreversible | 2-Hydroxy-3-oxopropanoate + H+ + NADH -> D-glycerate + NAD+ | cytosol | - | (SA10_RS15055 or SA10_RS10270 or WP_000765815.1 or WP_000178106.1) or (WP_000178106.1 or WP_000765815.1 or SA10_RS10270 or SA10_RS15055) | -
Glycerate Kinase | ATP + D-glycerate -> D-Glycerate 2-phosphate + ADP + H+ | cytosol | 2.7.1.165, 2.7.1.31 | SA10_RS18850 or SA10_RS11945 | -
tartronate semialdehyde reductase, NADP | 2-Hydroxy-3-oxopropanoate + H+ + NADPH <-> D-glycerate + NADP+ | cytosol | 1.1.1.60 | (SA10_RS10270 or SA10_RS15055 or WP_000765815.1 or WP_000178106.1) or (SA10_RS10270 or SA10_RS15055 or WP_000765815.1 or WP_000178106.1) | -
Glyoxylate Oxidase | glyoxylate + H2O + NAD+ -> 2 H+ + NADH + oxalate(2-) | cytosol | - | SA10_RS09225 or WP_000183988.1 or WP_001097674.1 or WP_001075642.1 or WP_000985847.1 or WP_000153505.1 | -
Glyoxylate synthase, reversible | CoA + H+ + L-malate <-> Acetyl-CoA + glyoxylate + H2O | cytosol | 2.3.3.9 | 1265679.3.3563_44.peg | -
formamidase | Formamide + H2O -> Formate + Ammonium | cytosol | 3.5.1.49 | - | -
Formate Dehydrogenase | Formate + NAD+ -> CO2 + NADH | cytosol | 1.2.1.2 | SA10_RS16240 or SA10_RS05615 or SA10_RS16245 or (SA10_RS22710 or SA10_RS06250) or SA10_RS22700 or SA10_RS22705 or SA10_RS22715 | -
lacaldehyde reductase (S-propane-1,2-diol forming) | H+ + (S)-lactaldehyde + NADH <-> (S)-propane-1,2-diol + NAD+ | cytosol | 1.1.1.77 | (WP_000009261.1 or WP_000013562.1 or SA10_RS08480) or (WP_000013562.1 or SA10_RS08480 or WP_000009261.1) | -
Phosphoglycolate Phosphatase | 2-phosphonatoglycolate(3-) + H2O -> glycolate + phosphate | cytosol | 3.1.3.18 | WP_000359652.1 or SA10_RS27660 | -
L(+)-tartrate dehydratase | L-tartrate -> H2O + Oxaloacetate | cytosol | 4.2.1.32 | SA10_RS25110 or (SA10_RS25140 or SA10_RS25105 or SA10_RS28625) | -

Genes: SA10_RS15610, SA10_RS16240, SA10_RS05615, SA10_RS16245, SA10_RS22710, SA10_RS06250, SA10_RS22700, SA10_RS22705, SA10_RS22715, SA10_RS10280, WP_001096868.1, SA10_RS09225, WP_000183988.1, WP_001097674.1, WP_001075642.1, WP_000985847.1, WP_000153505.1, 1265679.3.3563_44.peg, SA10_RS18850, SA10_RS11945, SA10_RS10275, SA10_RS08165, WP_000943594.1, WP_000009261.1, WP_000013562.1, SA10_RS08480, WP_000359652.1, SA10_RS27660, SA10_RS25110, SA10_RS25140, SA10_RS25105, SA10_RS28625, SA10_RS15055, SA10_RS10270, WP_000765815.1, WP_000178106.1

Subsystem: Glyoxylate and dicarboxylate metabolism